tRNA charging in Phenylobacterium zucineum
Subsystem of Phenylobacterium-zucineum (paromita98/RECONSTRUCTION-OF-GENOME-SCALE-METABOLIC-MODEL), a genome-scale metabolic model of Phenylobacterium zucineum. It holds 20 reactions and 21 genes.

- ATP + L-Tyrosine + tRNA(Tyr) ⇌ H+ + AMP + PPi + L-Tyrosyl-tRNA(Tyr) in the cytosol. L-Tyrosine:tRNA(Tyr) ligase (AMP-forming) (EC 6.1.1.1), encoded by NC_011144_1_2055423_2056658.
- ATP + L-Alanine + tRNA(Ala) ⇌ H+ + AMP + PPi + L-Alanyl-tRNA in the cytosol. L-Alanine:tRNA(Ala) ligase (AMP-forming) (EC 6.1.1.7), encoded by NC_011144_1_1094421_1097054.
- ATP + L-Arginine + tRNA(Arg) ⇌ H+ + AMP + PPi + L-Arginyl-tRNA in the cytosol. L-Arginine:tRNA(Arg) ligase (AMP-forming) (EC 6.1.1.19), encoded by NC_011144_1_3305517_3307295.
- ATP + L-Asparagine + tRNA(Asn) ⇌ H+ + AMP + PPi + Asn-tRNA(Asn) in the cytosol. L-Asparagine:tRNA(Asn) ligase (AMP-forming) (EC 6.1.1.22), no gene assigned.
- ATP + L-Cysteine + tRNA(Cys) ⇌ H+ + AMP + PPi + L-Cysteinyl-tRNA(Cys) in the cytosol. L-Cysteine:tRNA(Cys) ligase (AMP-forming) (EC 6.1.1.16), encoded by NC_011144_1_424374_425783.
- ATP + L-Glutamine + tRNA(Gln) ⇌ H+ + AMP + PPi + Gln-tRNA(Gln) in the cytosol. L-Glutamine:tRNA(Gln) ligase (AMP-forming) (EC 6.1.1.18), no gene assigned.
- ATP + Glycine + tRNA(Gly) → H+ + AMP + PPi + Glycyl-tRNA(Gly) in the cytosol. Glycine:tRNA(Gly) ligase (AMP-forming) (EC 6.1.1.14), encoded by NC_011144_1_1545524_1546405 and NC_011144_1_1546416_1548422.
- ATP + L-Histidine + tRNA(His) ⇌ H+ + AMP + PPi + L-Histidyl-tRNA(His) in the cytosol. L-Histidine:tRNA(His) ligase (AMP-forming) (EC 6.1.1.21), encoded by NC_011144_1_328977_330446.
- ATP + L-Isoleucine + tRNA(Ile) → H+ + AMP + PPi + L-Isoleucyl-tRNA(Ile) in the cytosol. L-Isoleucine:tRNA(Ile) ligase (AMP-forming) (EC 6.1.1.5), encoded by NC_011144_1_1523175_1525754 or NC_011144_1_3588150_3590987.
- ATP + L-Leucine + tRNA(Leu) ⇌ H+ + AMP + PPi + L-Leucyl-tRNA in the cytosol. L-Leucine:tRNA(Leu) ligase (AMP-forming) (EC 6.1.1.4), encoded by NC_011144_1_3975031_3977625.
- ATP + L-Methionine + tRNA(Met) ⇌ H+ + AMP + PPi + L-Methionyl-tRNA in the cytosol. L-Methionine:tRNAMet ligase (AMP-forming) (EC 6.1.1.10), encoded by NC_011144_1_1390506_1392296.
- ATP + L-Phenylalanine + tRNA(Phe) ⇌ H+ + AMP + PPi + L-Phenylalanyl-tRNA(Phe) in the cytosol. L-Phenylalanine:tRNA(Ala) ligase (AMP-forming) (EC 6.1.1.20), encoded by NC_011144_1_3397851_3398927 and NC_011144_1_3398974_3401391.
- ATP + L-Proline + tRNA(Pro) ⇌ 2 H+ + AMP + PPi + L-Prolyl-tRNA(Pro) in the cytosol. L-Proline:tRNA(Pro) ligase (AMP-forming) (EC 6.1.1.15), encoded by NC_011144_1_2000560_1999247.
- ATP + L-Serine + tRNA(Ser) ⇌ 2 H+ + AMP + PPi + L-Seryl-tRNA(Ser) in the cytosol. L-Serine:tRNA(Ser) ligase (AMP-forming) (EC 6.1.1.11), encoded by NC_011144_1_2195214_2193946.
- ATP + L-Threonine + tRNA(Thr) ⇌ 2 H+ + AMP + PPi + L-Threonyl-tRNA(Thr) in the cytosol. L-Threonine:tRNA(Thr) ligase (AMP-forming) (EC 6.1.1.3), encoded by NC_011144_1_430522_432495.
- ATP + L-Tryptophan + tRNA(Trp) → H+ + AMP + PPi + L-Tryptophanyl-tRNA(Trp) in the cytosol. L-Tryptophan -tRNA(Trp) ligase (AMP-forming) (EC 6.1.1.2), encoded by NC_011144_1_3911943_3910963.
- ATP + L-Valine + tRNA(Val) ⇌ H+ + AMP + PPi + L-Valyl-tRNA(Val) in the cytosol. L-Valine:tRNAVal ligase (AMP-forming) (EC 6.1.1.9), encoded by NC_011144_1_1523175_1525727 or NC_011144_1_3588150_3590987.
- ATP + L-Aspartate + tRNA(Asp) ⇌ H+ + AMP + PPi + L-Aspartyl-tRNA(Asp) in the cytosol. L-Aspartate:tRNA(Asp) ligase (AMP-forming) (EC 6.1.1.23, 6.1.1.12), encoded by NC_011144_1_2082094_2080322.
- ATP + L-Glutamate + tRNA-Glu → H+ + AMP + PPi + L-Glutamyl-tRNA-Glu in the cytosol. L-Glutamate:tRNA(Glu) ligase (AMP-forming) (EC 6.1.1.17), encoded by NC_011144_1_1973925_1975328.
- ATP + L-Lysine + tRNA(Lys) ⇌ H+ + AMP + PPi + L-Lysine-tRNA (Lys) in the cytosol. Lysyl-tRNA synthetase (EC 6.1.1.6), encoded by NC_011144_1_3794524_3796020.

Genes: NC_011144_1_2055423_2056658, NC_011144_1_1094421_1097054, NC_011144_1_3305517_3307295, NC_011144_1_424374_425783, NC_011144_1_1545524_1546405, NC_011144_1_1546416_1548422, NC_011144_1_328977_330446, NC_011144_1_1523175_1525754, NC_011144_1_3588150_3590987, NC_011144_1_3975031_3977625, NC_011144_1_1390506_1392296, NC_011144_1_3397851_3398927, NC_011144_1_3398974_3401391, NC_011144_1_2000560_1999247, NC_011144_1_2195214_2193946, NC_011144_1_430522_432495, NC_011144_1_3911943_3910963, NC_011144_1_1523175_1525727, NC_011144_1_2082094_2080322, NC_011144_1_1973925_1975328, NC_011144_1_3794524_3796020